Arginine and proline metabolism in Granulosicoccus antarcticus IMCC3135
Subsystem of KBase model GCF_002215215.1, a genome-scale metabolic model of Granulosicoccus antarcticus IMCC3135. It holds 24 reactions and 46 genes.
The model file names no subsystems; reactions are grouped by the subsystem or pathway that their identifiers have in BiGG, VMH, KEGG or MetaCyc, so a group may be only a fragment of its pathway.

- H2O + L-Arginine => NH3 + Citrulline in the cytosol. L-Arginine iminohydrolase (EC 3.5.3.6), encoded by IMCC3135_RS10745.
- 2-Oxoglutarate + N-Acetylornithine <=> L-Glutamate + 2-Acetamido-5-oxopentanoate in the cytosol. N2-Acetyl-L-ornithine:2-oxoglutarate aminotransferase (EC 2.6.1.11), encoded by IMCC3135_RS31465.
- ATP + L-Glutamate <=> ADP + L-Glutamyl 5-phosphate in the cytosol. ATP:L-glutamate 5-phosphotransferase (EC 2.7.2.11), encoded by IMCC3135_RS01630.
- NADPH + H+ + L-Glutamyl 5-phosphate => NADP + Phosphate + L-Glutamate5-semialdehyde in the cytosol. L-glutamate-5-semialdehyde:NADP+ 5-oxidoreductase (phosphorylating) (EC 1.2.1.41), encoded by IMCC3135_RS30055.
- L-Glutamate5-semialdehyde => H2O + H+ + 1-Pyrroline-5-carboxylate in the cytosol. L-glutamate 5-semialdehyde dehydratase (spontaneous), no gene assigned.
- FAD + L-Proline <=> FADH2 + 1-Pyrroline-5-carboxylate in the cytosol. Proline dehydrogenase (EC 1.5.99.8), encoded by IMCC3135_RS02400 and IMCC3135_RS12175.
- NADP + L-Proline <=> NADPH + 2 H+ + 1-Pyrroline-5-carboxylate in the cytosol. L-Proline:NADP+ 5-oxidoreductase (EC 1.5.1.2), encoded by IMCC3135_RS05785.
- NAD + L-Proline <=> NADH + 2 H+ + 1-Pyrroline-5-carboxylate in the cytosol. L-Proline:NAD+ 5-oxidoreductase (EC 1.5.1.2), encoded by IMCC3135_RS05785.
- H2O + NAD + L-Glutamate5-semialdehyde => NADH + L-Glutamate + 2 H+ in the cytosol. L-Glutamate 5-semialdehyde:NAD+ oxidoreductase (EC 1.2.1.88, 1.5.1.12), encoded by IMCC3135_RS02400 and IMCC3135_RS12175.
- Acetyl-CoA + L-Glutamate => CoA + H+ + N-Acetyl-L-glutamate in the cytosol. Acetyl-CoA:L-glutamate N-acetyltransferase (EC 2.3.1.1), encoded by IMCC3135_RS28790 and IMCC3135_RS11445.
- L-Glutamate + N-Acetylornithine <=> Ornithine + N-Acetyl-L-glutamate in the cytosol. N2-Acetyl-L-ornithine:L-glutamate N-acetyltransferase (EC 2.3.1.35), encoded by IMCC3135_RS28790.
- Ornithine + H+ => CO2 + Putrescine in the cytosol. L-ornithine carboxy-lyase (putrescine-forming) (EC 4.1.1.17), encoded by IMCC3135_RS03575.
- Ornithine => NH3 + L-Proline in the cytosol. L-ornithine ammonia-lyase (cyclizing; L-proline-forming) (EC 4.3.1.12), encoded by IMCC3135_RS09730 and IMCC3135_RS33085 and IMCC3135_RS14380.
- H2O + N-Acetylornithine <=> Acetate + Ornithine in the cytosol. N2-Acetyl-L-ornithine amidohydrolase (EC 3.5.1.14, 3.5.1.16), encoded by IMCC3135_RS18935 and IMCC3135_RS14740 and IMCC3135_RS14715 and IMCC3135_RS31545.
- Ornithine + Carbamoylphosphate => Phosphate + H+ + Citrulline in the cytosol. Carbamoyl-phosphate:L-ornithine carbamoyltransferase (EC 2.1.3.3), encoded by IMCC3135_RS31470 and IMCC3135_RS10740 and IMCC3135_RS15275.
- ATP + N-Acetyl-L-glutamate <=> ADP + n-acetylglutamyl-phosphate in the cytosol. ATP:N-acetyl-L-glutamate 5-phosphotransferase (EC 2.7.2.8), encoded by IMCC3135_RS32540.
- NADPH + H+ + n-acetylglutamyl-phosphate => NADP + Phosphate + 2-Acetamido-5-oxopentanoate in the cytosol. N-acetyl-L-glutamate-5-semialdehyde:NADP+ 5-oxidoreductase (phosphrylating) (EC 1.2.1.38), encoded by IMCC3135_RS06050.
- L-Arginine + H+ => CO2 + Agmatine in the cytosol. L-arginine carboxy-lyase (agmatine-forming) (EC 4.1.1.19), encoded by IMCC3135_RS12975 or IMCC3135_RS03575.
- H2O + Agmatine => Urea + Putrescine in the cytosol. Agmatine amidinohydrolase (EC 3.5.3.11), encoded by IMCC3135_RS12980.
- H2O + L-Arginine => Ornithine + Urea in the cytosol. L-Arginine amidinohydrolase (EC 3.5.3.1), encoded by IMCC3135_RS33080 and IMCC3135_RS03650.
- FAD + trans-4-Hydroxy-L-proline <=> FADH2 + 3-Hydroxy-L-1-pyrroline-5-carboxylate in the cytosol. trans-4-Hydroxy-L-proline:(acceptor) oxidoreductase (EC 1.5.-.-), encoded by IMCC3135_RS02400 and IMCC3135_RS12175.
- H2O + NADP + 4-Aminobutanal => NADPH + 2 H+ + GABA in the cytosol. 4-Aminobutyraldehyde:NAD+ oxidoreductase (EC 1.2.1.3), encoded by IMCC3135_RS21375 and IMCC3135_RS16580 and IMCC3135_RS22790 and IMCC3135_RS19625 and IMCC3135_RS04040 and IMCC3135_RS13980 and IMCC3135_RS04590 and IMCC3135_RS12780 and IMCC3135_RS15755 and IMCC3135_RS30210 and IMCC3135_RS30495 and IMCC3135_RS15465 and IMCC3135_RS02470 and IMCC3135_RS17100 and IMCC3135_RS07210 and IMCC3135_RS09040.
- H2O + NAD + 4-Aminobutanal => NADH + 2 H+ + GABA in the cytosol. 4-aminobutanal:NAD+ 1-oxidoreductase (EC 1.2.1.-, 1.2.1.19, 1.2.1.3), encoded by IMCC3135_RS21375 and IMCC3135_RS16580 and IMCC3135_RS22790 and IMCC3135_RS19625 and IMCC3135_RS04040 and IMCC3135_RS13980 and IMCC3135_RS04590 and IMCC3135_RS12780 and IMCC3135_RS15755 and IMCC3135_RS30210 and IMCC3135_RS30495 and IMCC3135_RS15465 and IMCC3135_RS02470 and IMCC3135_RS17100 and IMCC3135_RS07210 and IMCC3135_RS09040.
- H2O + 3 H+ + Allophanate => 2 CO2 + 2 NH3 in the cytosol. Urea-1-carboxylate amidohydrolase (EC 3.5.1.54), encoded by IMCC3135_RS08955 and IMCC3135_RS08960 and IMCC3135_RS24080 and IMCC3135_RS24075.

Genes: IMCC3135_RS01630, IMCC3135_RS28790, IMCC3135_RS11445, IMCC3135_RS03575, IMCC3135_RS10745, IMCC3135_RS09730, IMCC3135_RS33085, IMCC3135_RS14380, IMCC3135_RS02400, IMCC3135_RS12175, IMCC3135_RS31465, IMCC3135_RS12975, IMCC3135_RS32540, IMCC3135_RS33080, IMCC3135_RS03650, IMCC3135_RS05785, IMCC3135_RS18935, IMCC3135_RS14740, IMCC3135_RS14715, IMCC3135_RS31545, IMCC3135_RS12980, IMCC3135_RS21375, IMCC3135_RS16580, IMCC3135_RS22790, IMCC3135_RS19625, IMCC3135_RS04040, IMCC3135_RS13980, IMCC3135_RS04590, IMCC3135_RS12780, IMCC3135_RS15755, IMCC3135_RS30210, IMCC3135_RS30495, IMCC3135_RS15465, IMCC3135_RS02470, IMCC3135_RS17100, IMCC3135_RS07210, IMCC3135_RS09040, IMCC3135_RS30055, IMCC3135_RS06050, IMCC3135_RS08955, IMCC3135_RS08960, IMCC3135_RS24080, IMCC3135_RS24075, IMCC3135_RS31470, IMCC3135_RS10740, IMCC3135_RS15275